GCA_000828055.2 (dienerlab/2026_strain_course), a genome-scale metabolic model of an organism or community that the file does not name: subsystems with one or two reactions (part 1 of 4)

PPI-HYD
1. diphosphate phosphohydrolase, EC 3.6.1.1
   H2O + PPi → 2 Phosphate + H+  (cytosol)
   Genes: CP010523_2_4054 or CP010523_2_4618
2. Triphosphate phosphohydrolase, EC 3.6.1.1
   H2O + Triphosphate → PPi + Phosphate + H+  (cytosol)
   Genes: CP010523_2_4054 or CP010523_2_4618

cyanuric acid degradation II
1. Urea-1-carboxylate amidohydrolase, EC 3.5.1.54
   H2O + 3 H+ + Allophanate → 2 CO2 + 2 NH3  (cytosol)
   Genes: CP010523_2_2486
2. carbamate hydro-lyase, EC 3.5.1.110
   2 H+ + Carbamate ⇌ CO2 + NH3  (cytosol)
   Genes: CP010523_2_3338

cyanuric acid degradation I
1. Urea-1-carboxylate amidohydrolase, EC 3.5.1.54
   H2O + 3 H+ + Allophanate → 2 CO2 + 2 NH3  (cytosol)
   Genes: CP010523_2_2486
2. carbamate hydro-lyase, EC 3.5.1.110
   2 H+ + Carbamate ⇌ CO2 + NH3  (cytosol)
   Genes: CP010523_2_3338

BACTERIOFERRITIN-PWY
1. Fe(II):oxygen oxidoreductase, EC 1.16.3.1
   4 H+ + O2 + 4 Fe2+ → 2 H2O + 4 fe3  (cytosol)
   Genes: CP010523_2_388 or CP010523_2_4243 or CP010523_2_694

dipyrromethane cofactor biosynthesis
1. porphobilinogen:(4-[2-carboxyethyl]-3-[carboxymethyl]pyrrol-2-yl)methyltransferase (hydrolysing), EC 2.5.1.61
   H2O + 4 Porphobilinogen → 4 NH3 + Hydroxymethylbilane  (cytosol)
   Genes: CP010523_2_4920

NA-F0F1ATPSYN
1. ATP phosphohydrolase (protein-secreting), EC 7.6.2.2
   H2O + ATP → Phosphate + H+ + ADP  (cytosol)
   Genes: CP010523_2_5075 or CP010523_2_1892 or CP010523_2_2116 or CP010523_2_2295 or CP010523_2_299 or CP010523_2_3072 or CP010523_2_3243 or CP010523_2_3488 or CP010523_2_3606 or CP010523_2_3956 or CP010523_2_3970 or CP010523_2_3971 or CP010523_2_4566 or CP010523_2_4782 or CP010523_2_4816 or CP010523_2_5084 or CP010523_2_853
2. Na+ F1FO ATP synthase, EC 7.2.2.1
   Phosphate [cytosol] + H+ [cytosol] + ADP [cytosol] + 4 Na+ [extracellular space] → H2O [cytosol] + ATP [cytosol] + 4 Na+ [cytosol]
   Genes: CP010523_2_5075

PI-ABC-TRANS
1. ATP phosphohydrolase (protein-secreting), EC 7.6.2.2
   H2O + ATP → Phosphate + H+ + ADP  (cytosol)
   Genes: CP010523_2_5075 or CP010523_2_1892 or CP010523_2_2116 or CP010523_2_2295 or CP010523_2_299 or CP010523_2_3072 or CP010523_2_3243 or CP010523_2_3488 or CP010523_2_3606 or CP010523_2_3956 or CP010523_2_3970 or CP010523_2_3971 or CP010523_2_4566 or CP010523_2_4782 or CP010523_2_4816 or CP010523_2_5084 or CP010523_2_853
2. phosphate-transporting ATPase, EC 3.6.3.27, 3.A.1.7.-, 7.3.2.1
   H2O [cytosol] + ATP [cytosol] + Phosphate [extracellular space] → 2 Phosphate [cytosol] + H+ [cytosol] + ADP [cytosol]
   Genes: CP010523_2_2750 or CP010523_2_296 or CP010523_2_297 or CP010523_2_298 or CP010523_2_299 or CP010523_2_3081 or CP010523_2_5081 or CP010523_2_5082 or CP010523_2_5083 or CP010523_2_5084 or CP010523_2_753

arsenate detoxification III (mycothiol)
1. ATP phosphohydrolase (protein-secreting), EC 7.6.2.2
   H2O + ATP → Phosphate + H+ + ADP  (cytosol)
   Genes: CP010523_2_5075 or CP010523_2_1892 or CP010523_2_2116 or CP010523_2_2295 or CP010523_2_299 or CP010523_2_3072 or CP010523_2_3243 or CP010523_2_3488 or CP010523_2_3606 or CP010523_2_3956 or CP010523_2_3970 or CP010523_2_3971 or CP010523_2_4566 or CP010523_2_4782 or CP010523_2_4816 or CP010523_2_5084 or CP010523_2_853

arsenate detoxification II
1. ATP phosphohydrolase (protein-secreting), EC 7.6.2.2
   H2O + ATP → Phosphate + H+ + ADP  (cytosol)
   Genes: CP010523_2_5075 or CP010523_2_1892 or CP010523_2_2116 or CP010523_2_2295 or CP010523_2_299 or CP010523_2_3072 or CP010523_2_3243 or CP010523_2_3488 or CP010523_2_3606 or CP010523_2_3956 or CP010523_2_3970 or CP010523_2_3971 or CP010523_2_4566 or CP010523_2_4782 or CP010523_2_4816 or CP010523_2_5084 or CP010523_2_853

molybdenum cofactor biosynthesis
1. ATP phosphohydrolase (protein-secreting), EC 7.6.2.2
   H2O + ATP → Phosphate + H+ + ADP  (cytosol)
   Genes: CP010523_2_5075 or CP010523_2_1892 or CP010523_2_2116 or CP010523_2_2295 or CP010523_2_299 or CP010523_2_3072 or CP010523_2_3243 or CP010523_2_3488 or CP010523_2_3606 or CP010523_2_3956 or CP010523_2_3970 or CP010523_2_3971 or CP010523_2_4566 or CP010523_2_4782 or CP010523_2_4816 or CP010523_2_5084 or CP010523_2_853
2. ATP phosphohydrolase (molybdate-importing), EC 7.3.2.5
   H2O [cytosol] + ATP [cytosol] + Molybdate [extracellular space] → Phosphate [cytosol] + H+ [cytosol] + ADP [cytosol] + Molybdate [cytosol]
   Genes: CP010523_2_2072 or CP010523_2_2073 or CP010523_2_3606 or CP010523_2_3608

roxarsone degradation I
1. ATP phosphohydrolase (protein-secreting), EC 7.6.2.2
   H2O + ATP → Phosphate + H+ + ADP  (cytosol)
   Genes: CP010523_2_5075 or CP010523_2_1892 or CP010523_2_2116 or CP010523_2_2295 or CP010523_2_299 or CP010523_2_3072 or CP010523_2_3243 or CP010523_2_3488 or CP010523_2_3606 or CP010523_2_3956 or CP010523_2_3970 or CP010523_2_3971 or CP010523_2_4566 or CP010523_2_4782 or CP010523_2_4816 or CP010523_2_5084 or CP010523_2_853

PWY-8421
1. ATP phosphohydrolase (protein-secreting), EC 7.6.2.2
   H2O + ATP → Phosphate + H+ + ADP  (cytosol)
   Genes: CP010523_2_5075 or CP010523_2_1892 or CP010523_2_2116 or CP010523_2_2295 or CP010523_2_299 or CP010523_2_3072 or CP010523_2_3243 or CP010523_2_3488 or CP010523_2_3606 or CP010523_2_3956 or CP010523_2_3970 or CP010523_2_3971 or CP010523_2_4566 or CP010523_2_4782 or CP010523_2_4816 or CP010523_2_5084 or CP010523_2_853

PWY-8422
1. ATP phosphohydrolase (protein-secreting), EC 7.6.2.2
   H2O + ATP → Phosphate + H+ + ADP  (cytosol)
   Genes: CP010523_2_5075 or CP010523_2_1892 or CP010523_2_2116 or CP010523_2_2295 or CP010523_2_299 or CP010523_2_3072 or CP010523_2_3243 or CP010523_2_3488 or CP010523_2_3606 or CP010523_2_3956 or CP010523_2_3970 or CP010523_2_3971 or CP010523_2_4566 or CP010523_2_4782 or CP010523_2_4816 or CP010523_2_5084 or CP010523_2_853

PWY-8423
1. ATP phosphohydrolase (protein-secreting), EC 7.6.2.2
   H2O + ATP → Phosphate + H+ + ADP  (cytosol)
   Genes: CP010523_2_5075 or CP010523_2_1892 or CP010523_2_2116 or CP010523_2_2295 or CP010523_2_299 or CP010523_2_3072 or CP010523_2_3243 or CP010523_2_3488 or CP010523_2_3606 or CP010523_2_3956 or CP010523_2_3970 or CP010523_2_3971 or CP010523_2_4566 or CP010523_2_4782 or CP010523_2_4816 or CP010523_2_5084 or CP010523_2_853

PWY2B4Q-9
1. ATP phosphohydrolase (protein-secreting), EC 7.6.2.2
   H2O + ATP → Phosphate + H+ + ADP  (cytosol)
   Genes: CP010523_2_5075 or CP010523_2_1892 or CP010523_2_2116 or CP010523_2_2295 or CP010523_2_299 or CP010523_2_3072 or CP010523_2_3243 or CP010523_2_3488 or CP010523_2_3606 or CP010523_2_3956 or CP010523_2_3970 or CP010523_2_3971 or CP010523_2_4566 or CP010523_2_4782 or CP010523_2_4816 or CP010523_2_5084 or CP010523_2_853

L-glutamine degradation II
1. L-Glutamate:NADP+ oxidoreductase (transaminating), EC 1.4.1.13
   H+ + NADPH + 2-Oxoglutarate + L-Glutamine → NADP + 2 L-Glutamate  (cytosol)
   Genes: (CP010523_2_1310 or CP010523_2_480) and CP010523_2_481
2. L-Glutamate:NADP+ oxidoreductase (deaminating), EC 1.4.1.3, 1.4.1.4
   H2O + NADP + L-Glutamate ⇌ H+ + NH3 + NADPH + 2-Oxoglutarate  (cytosol)
   Genes: ((CP010523_2_1310 or CP010523_2_480) and CP010523_2_481) or CP010523_2_2760 or CP010523_2_3068

urea degradation II
1. Urea amidohydrolase, EC 3.5.1.5
   H2O + 2 H+ + Urea → CO2 + 2 NH3  (cytosol)
   Genes: CP010523_2_660 and CP010523_2_661

cyanate degradation
1. carbonate hydro-lyase (carbon-dioxide-forming), EC 4.2.1.1
   H+ + H2CO3 ⇌ H2O + CO2  (cytosol)
   Genes: CP010523_2_1434 and (CP010523_2_1438 or CP010523_2_1443)
2. carbamate hydro-lyase, EC 3.5.1.110
   2 H+ + Carbamate ⇌ CO2 + NH3  (cytosol)
   Genes: CP010523_2_3338

H2CO3-ANHYDRASE
1. carbonate hydro-lyase (carbon-dioxide-forming), EC 4.2.1.1
   H+ + H2CO3 ⇌ H2O + CO2  (cytosol)
   Genes: CP010523_2_1434 and (CP010523_2_1438 or CP010523_2_1443)

CO2 fixation into oxaloacetate (anaplerotic)
1. carbonate hydro-lyase (carbon-dioxide-forming), EC 4.2.1.1
   H+ + H2CO3 ⇌ H2O + CO2  (cytosol)
   Genes: CP010523_2_1434 and (CP010523_2_1438 or CP010523_2_1443)
2. phosphate:oxaloacetate carboxy-lyase (adding phosphate;phosphoenolpyruvate-forming), EC 4.1.1.31
   H2O + CO2 + Phosphoenolpyruvate → Phosphate + H+ + Oxaloacetate  (cytosol)
   Genes: CP010523_2_4969

NAD biosynthesis III (from nicotinamide)
1. ATP:nicotinamide-nucleotide adenylyltransferase, EC 2.7.7.1
   ATP + Nicotinamide ribonucleotide ⇌ PPi + NAD  (cytosol)
   Genes: CP010523_2_3693 or CP010523_2_4391
2. ATP:nicotinamide-nucleotide adenylyltransferase, EC 2.7.7.1
   ATP + Nicotinate ribonucleotide ⇌ PPi + Deamido-NAD  (cytosol)
   Genes: CP010523_2_3693 or CP010523_2_4391

guadinomine B biosynthesis
1. Carbon-dioxide:ammonia ligase (ADP-forming,carbamate-phosphorylating), EC 6.3.4.16
   H2O + CO2 + NH3 + 2 ATP → Phosphate + 3 H+ + 2 ADP + Carbamoylphosphate  (cytosol)
   Genes: CP010523_2_4339

flavin biosynthesis IV (mammalian)
1. ATP:riboflavin 5'-phosphotransferase, EC 2.7.1.26
   Riboflavin + ATP → H+ + ADP + FMN  (cytosol)
   Genes: CP010523_2_4361
2. ATP:FMN adenylyltransferase, EC 2.7.7.2
   ATP + FMN ⇌ PPi + FAD  (cytosol)
   Genes: CP010523_2_4361

L-methionine degradation I (to L-homocysteine)
1. ATP:L-methionine S-adenosyltransferase, EC 2.5.1.6
   H2O + ATP + L-Methionine → PPi + Phosphate + H+ + S-Adenosyl-L-methionine  (cytosol)
   Genes: CP010523_2_747
2. ATP:L-selenomethione S-adenosyltransferase, EC 2.5.1.6
   H2O + ATP + Selenomethionine → PPi + Phosphate + H+ + Se-Adenosylselenomethionine  (cytosol)
   Genes: CP010523_2_747

S-adenosyl-L-methionine biosynthesis
1. ATP:L-methionine S-adenosyltransferase, EC 2.5.1.6
   H2O + ATP + L-Methionine → PPi + Phosphate + H+ + S-Adenosyl-L-methionine  (cytosol)
   Genes: CP010523_2_747
2. ATP:L-selenomethione S-adenosyltransferase, EC 2.5.1.6
   H2O + ATP + Selenomethionine → PPi + Phosphate + H+ + Se-Adenosylselenomethionine  (cytosol)
   Genes: CP010523_2_747

spermine biosynthesis
1. S-adenosyl-L-methionine carboxy-lyase [(5-deoxy-5-adenosyl)(3-aminopropyl)methylsulfonium-forming], EC 4.1.1.50
   H+ + S-Adenosyl-L-methionine → CO2 + S-Adenosylmethioninamine  (cytosol)
   Genes: CP010523_2_4248
2. S-adenosylmethioninamine:spermidine 3-aminopropyltransferase, EC 2.5.1.16
   S-Adenosylmethioninamine + Spermidine ⇌ H+ + 5-Methylthioadenosine + Spermine  (cytosol)
   Genes: CP010523_2_4247

spermidine biosynthesis III
1. S-adenosyl-L-methionine carboxy-lyase [(5-deoxy-5-adenosyl)(3-aminopropyl)methylsulfonium-forming], EC 4.1.1.50
   H+ + S-Adenosyl-L-methionine → CO2 + S-Adenosylmethioninamine  (cytosol)
   Genes: CP010523_2_4248
2. L-arginine carboxy-lyase (agmatine-forming), EC 4.1.1.19
   H+ + L-Arginine → CO2 + Agmatine  (cytosol)
   Genes: CP010523_2_3879 or CP010523_2_4174 or CP010523_2_725 or CP010523_2_748

adenosine nucleotides degradation III
1. AMP phosphoribohydrolase, EC 3.2.2.4
   H2O + AMP → ribose-5-phosphate + Adenine  (cytosol)
   Genes: CP010523_2_1703 or CP010523_2_2215 or CP010523_2_958
2. AMP phosphoribohydrolase, EC 3.2.2.4
   H2O + AMP → Adenine + alpha-D-Ribose 5-phosphate  (cytosol)
   Genes: CP010523_2_1703 or CP010523_2_2215 or CP010523_2_958

adenine and adenosine salvage VI
1. ATP:adenosine 5'-phosphotransferase, EC 2.7.1.74
   ATP + Adenosine → H+ + AMP + ADP  (cytosol)

methylglyoxal degradation VII
1. Pyruvaldehyde:NAD+ oxidoreductase, EC 1.2.1.22
   H2O + NAD + 2-Oxopropanal → 2 H+ + Pyruvate + NADH  (cytosol)
   Genes: CP010523_2_1108 or CP010523_2_1277 or CP010523_2_2298 or CP010523_2_2304 or CP010523_2_2598 or CP010523_2_2751 or CP010523_2_2806 or CP010523_2_3358 or CP010523_2_3364 or CP010523_2_3783 or CP010523_2_3837 or CP010523_2_4123 or CP010523_2_4450 or CP010523_2_4470

L-lactaldehyde degradation (aerobic)
1. Pyruvaldehyde:NAD+ oxidoreductase, EC 1.2.1.22
   H2O + NAD + 2-Oxopropanal → 2 H+ + Pyruvate + NADH  (cytosol)
   Genes: CP010523_2_1108 or CP010523_2_1277 or CP010523_2_2298 or CP010523_2_2304 or CP010523_2_2598 or CP010523_2_2751 or CP010523_2_2806 or CP010523_2_3358 or CP010523_2_3364 or CP010523_2_3783 or CP010523_2_3837 or CP010523_2_4123 or CP010523_2_4450 or CP010523_2_4470
2. (S)-lactaldehyde:NAD+ oxidoreductase, EC 1.2.1.21
   H2O + NAD + L-Lactaldehyde → 2 H+ + NADH + L-Lactate  (cytosol)
   Genes: CP010523_2_1108 or CP010523_2_1277 or CP010523_2_2298 or CP010523_2_2304 or CP010523_2_2598 or CP010523_2_2751 or CP010523_2_2806 or CP010523_2_3358 or CP010523_2_3364 or CP010523_2_3783 or CP010523_2_3837 or CP010523_2_4123 or CP010523_2_4450 or CP010523_2_4470

L-malate degradation II
1. (S)-malate:NAD+ oxidoreductase (decarboxylating), EC 1.1.1.38
   NAD + L-Malate → CO2 + Pyruvate + NADH  (cytosol)
   Genes: CP010523_2_1315 or CP010523_2_1811 or CP010523_2_2373
2. oxaloacetate carboxy-lyase (pyruvate-forming), EC 1.1.1.40
   H+ + Oxaloacetate → CO2 + Pyruvate  (cytosol)
   Genes: CP010523_2_1315 or CP010523_2_1811 or CP010523_2_1819 or CP010523_2_2373 or CP010523_2_4349 or CP010523_2_4350 or CP010523_2_468 or CP010523_2_469 or CP010523_2_49

gentisate degradation II
1. (R)-Malate:NAD+ oxidoreductase (decarboxylating), EC 1.1.1.83
   NAD + D-Malate → CO2 + Pyruvate + NADH  (cytosol)
   Genes: CP010523_2_3023 or CP010523_2_3361
2. (R)-Malate hydro-lyase, EC 4.2.1.31
   D-Malate ⇌ H2O + Maleate  (cytosol)
   Genes: CP010523_2_4297

D-malate degradation
1. (R)-Malate:NAD+ oxidoreductase (decarboxylating), EC 1.1.1.83
   NAD + D-Malate → CO2 + Pyruvate + NADH  (cytosol)
   Genes: CP010523_2_3023 or CP010523_2_3361

L-serine degradation
1. L-serine ammonia-lyase, EC 4.3.1.19
   L-Serine → NH3 + Pyruvate  (cytosol)
   Genes: CP010523_2_1906 or CP010523_2_4950
2. 2-iminopropanoate deaminase, EC 3.5.99.10
   H2O + 2-iminiopropanoate → NH3 + Pyruvate  (cytosol)

D-serine degradation
1. D-serine ammonia-lyase, EC 4.3.1.18
   D-Serine → NH3 + Pyruvate  (cytosol)
   Genes: CP010523_2_19
2. 2-iminopropanoate deaminase, EC 3.5.99.10
   H2O + 2-iminiopropanoate → NH3 + Pyruvate  (cytosol)

2-aminoethylphosphonate degradation I
1. acetaldehyde:NAD+ oxidoreductase (CoA-acetylating), EC 1.2.1.10
   NAD + CoA + Acetaldehyde ⇌ H+ + NADH + Acetyl-CoA  (cytosol)
   Genes: CP010523_2_1323 or CP010523_2_1997 or CP010523_2_2079
2. butanal:NAD+ oxidoreductase (CoA-acylating), EC 1.2.1.10
   NAD + CoA + Butanal ⇌ H+ + NADH + Butyryl-CoA  (cytosol)
   Genes: CP010523_2_1323 or CP010523_2_1997 or CP010523_2_2079

triethylamine degradation
1. acetaldehyde:NAD+ oxidoreductase (CoA-acetylating), EC 1.2.1.10
   NAD + CoA + Acetaldehyde ⇌ H+ + NADH + Acetyl-CoA  (cytosol)
   Genes: CP010523_2_1323 or CP010523_2_1997 or CP010523_2_2079
2. butanal:NAD+ oxidoreductase (CoA-acylating), EC 1.2.1.10
   NAD + CoA + Butanal ⇌ H+ + NADH + Butyryl-CoA  (cytosol)
   Genes: CP010523_2_1323 or CP010523_2_1997 or CP010523_2_2079

sulfoacetaldehyde degradation IV
1. acetaldehyde:NAD+ oxidoreductase (CoA-acetylating), EC 1.2.1.10
   NAD + CoA + Acetaldehyde ⇌ H+ + NADH + Acetyl-CoA  (cytosol)
   Genes: CP010523_2_1323 or CP010523_2_1997 or CP010523_2_2079
2. butanal:NAD+ oxidoreductase (CoA-acylating), EC 1.2.1.10
   NAD + CoA + Butanal ⇌ H+ + NADH + Butyryl-CoA  (cytosol)
   Genes: CP010523_2_1323 or CP010523_2_1997 or CP010523_2_2079

acetate and ATP formation from acetyl-CoA II
1. Acetate:CoA ligase (ADP-forming), EC 6.2.1.13
   ATP + CoA + Acetate ⇌ Phosphate + ADP + Acetyl-CoA  (cytosol)
   Genes: CP010523_2_1208
2. Propanoate:CoA ligase (ADP-forming), EC 6.2.1.13
   ATP + CoA + Propionate ⇌ Phosphate + ADP + Propionyl-CoA  (cytosol)
   Genes: CP010523_2_1208

sulfoacetaldehyde degradation I
1. acetyl-CoA:phosphate acetyltransferase, EC 2.3.1.8
   Phosphate + Acetyl-CoA ⇌ CoA + Acetylphosphate  (cytosol)
   Genes: CP010523_2_1320 or CP010523_2_1423 or CP010523_2_899
2. acetyl-phosphate:sulfite S-acetyltransferase (acyl-phosphate hydrolysing, 2-oxoethyl-forming), EC 2.3.3.15
   Phosphate + Sulfoacetaldehyde → Acetylphosphate + Sulfite  (cytosol)
   Genes: CP010523_2_27 or CP010523_2_4292 or CP010523_2_4954

sulfolactate degradation II
1. acetyl-CoA:phosphate acetyltransferase, EC 2.3.1.8
   Phosphate + Acetyl-CoA ⇌ CoA + Acetylphosphate  (cytosol)
   Genes: CP010523_2_1320 or CP010523_2_1423 or CP010523_2_899
2. acetyl-phosphate:sulfite S-acetyltransferase (acyl-phosphate hydrolysing, 2-oxoethyl-forming), EC 2.3.3.15
   Phosphate + Sulfoacetaldehyde → Acetylphosphate + Sulfite  (cytosol)
   Genes: CP010523_2_27 or CP010523_2_4292 or CP010523_2_4954

L-glutamate degradation I
1. L-Glutamate:NAD+ oxidoreductase (deaminating), EC 1.4.1.3
   H2O + NAD + L-Glutamate ⇌ H+ + NH3 + NADH + 2-Oxoglutarate  (cytosol)
   Genes: CP010523_2_2760 or CP010523_2_3068

L-glutamate biosynthesis II
1. L-Glutamate:NAD+ oxidoreductase (deaminating), EC 1.4.1.3
   H2O + NAD + L-Glutamate ⇌ H+ + NH3 + NADH + 2-Oxoglutarate  (cytosol)
   Genes: CP010523_2_2760 or CP010523_2_3068
2. L-Glutamate:NADP+ oxidoreductase (deaminating), EC 1.4.1.3, 1.4.1.4
   H2O + NADP + L-Glutamate ⇌ H+ + NH3 + NADPH + 2-Oxoglutarate  (cytosol)
   Genes: ((CP010523_2_1310 or CP010523_2_480) and CP010523_2_481) or CP010523_2_2760 or CP010523_2_3068

L-glutamate degradation X
1. L-Glutamate:NAD+ oxidoreductase (deaminating), EC 1.4.1.3
   H2O + NAD + L-Glutamate ⇌ H+ + NH3 + NADH + 2-Oxoglutarate  (cytosol)
   Genes: CP010523_2_2760 or CP010523_2_3068
2. L-Glutamate:NADP+ oxidoreductase (deaminating), EC 1.4.1.3, 1.4.1.4
   H2O + NADP + L-Glutamate ⇌ H+ + NH3 + NADPH + 2-Oxoglutarate  (cytosol)
   Genes: ((CP010523_2_1310 or CP010523_2_480) and CP010523_2_481) or CP010523_2_2760 or CP010523_2_3068

ethene biosynthesis IV (engineered)
1. L-Glutamate:NAD+ oxidoreductase (deaminating), EC 1.4.1.3
   H2O + NAD + L-Glutamate ⇌ H+ + NH3 + NADH + 2-Oxoglutarate  (cytosol)
   Genes: CP010523_2_2760 or CP010523_2_3068

L-glutamate biosynthesis III
1. L-Glutamate:NADP+ oxidoreductase (deaminating), EC 1.4.1.3, 1.4.1.4
   H2O + NADP + L-Glutamate ⇌ H+ + NH3 + NADPH + 2-Oxoglutarate  (cytosol)
   Genes: ((CP010523_2_1310 or CP010523_2_480) and CP010523_2_481) or CP010523_2_2760 or CP010523_2_3068

5-oxo-L-proline metabolism
1. 5-oxo-L-proline amidohydrolase (ATP-hydrolysing), EC 3.5.2.9
   2 H2O + ATP + 5-Oxoproline → Phosphate + H+ + ADP + L-Glutamate  (cytosol)
   Genes: CP010523_2_3645 or CP010523_2_3646 or CP010523_2_3647
2. L-Glutaminyl-peptide gamma-gluramyltransferase (cyclizing), EC 2.3.2.5
   H+ + L-Glutaminyl-peptide → NH3 + 5-Oxoprolyl-peptide  (cytosol)

L-alanine biosynthesis II
1. L-Alanine:2-oxoglutarate aminotransferase, EC 2.6.1.2
   2-Oxoglutarate + L-Alanine ⇌ Pyruvate + L-Glutamate  (cytosol)
   Genes: CP010523_2_1371 or CP010523_2_1430

PWY-8189
1. L-Alanine:2-oxoglutarate aminotransferase, EC 2.6.1.2
   2-Oxoglutarate + L-Alanine ⇌ Pyruvate + L-Glutamate  (cytosol)
   Genes: CP010523_2_1371 or CP010523_2_1430
2. pyruvate ferredoxin oxidoreductase, EC 1.2.7.1
   H+ + CO2 + Acetyl-CoA + 2 Reducedferredoxin ⇌ Pyruvate + CoA + 2 Oxidizedferredoxin  (cytosol)

L-arabinose degradation III
1. 2,5-dioxopentanoate:NADP+ 5-oxidoreductase, EC 1.2.1.3
   H2O + NADP + 2,5-Dioxopentanoate ⇌ 2 H+ + NADPH + 2-Oxoglutarate  (cytosol)
   Genes: CP010523_2_1108 or CP010523_2_1277 or CP010523_2_1997 or CP010523_2_2298 or CP010523_2_2304 or CP010523_2_2598 or CP010523_2_2751 or CP010523_2_2806 or CP010523_2_3358 or CP010523_2_3364 or CP010523_2_3783 or CP010523_2_3837 or CP010523_2_4123 or CP010523_2_4440 or CP010523_2_4450 or CP010523_2_4470 or CP010523_2_4575
2. L-Arabinonate hydro-lyase, EC 4.2.1.25
   L-Arabinonate → H2O + 2-Dehydro-3-deoxy-L-pentonate  (cytosol)
   Genes: CP010523_2_4951

D-galacturonate degradation II
1. 5-Dehydro-4-deoxy-D-glucarate hydro-lyase (decarboxylating), EC 4.2.1.41
   H+ + 5-Dehydro-4-deoxy-D-glucarate → H2O + CO2 + 2,5-Dioxopentanoate  (cytosol)
2. 2,5-dioxopentanoate:NADP+ 5-oxidoreductase, EC 1.2.1.3
   H2O + NADP + 2,5-Dioxopentanoate ⇌ 2 H+ + NADPH + 2-Oxoglutarate  (cytosol)
   Genes: CP010523_2_1108 or CP010523_2_1277 or CP010523_2_1997 or CP010523_2_2298 or CP010523_2_2304 or CP010523_2_2598 or CP010523_2_2751 or CP010523_2_2806 or CP010523_2_3358 or CP010523_2_3364 or CP010523_2_3783 or CP010523_2_3837 or CP010523_2_4123 or CP010523_2_4440 or CP010523_2_4450 or CP010523_2_4470 or CP010523_2_4575

D-glucuronate degradation II
1. 5-Dehydro-4-deoxy-D-glucarate hydro-lyase (decarboxylating), EC 4.2.1.41
   H+ + 5-Dehydro-4-deoxy-D-glucarate → H2O + CO2 + 2,5-Dioxopentanoate  (cytosol)
2. 2,5-dioxopentanoate:NADP+ 5-oxidoreductase, EC 1.2.1.3
   H2O + NADP + 2,5-Dioxopentanoate ⇌ 2 H+ + NADPH + 2-Oxoglutarate  (cytosol)
   Genes: CP010523_2_1108 or CP010523_2_1277 or CP010523_2_1997 or CP010523_2_2298 or CP010523_2_2304 or CP010523_2_2598 or CP010523_2_2751 or CP010523_2_2806 or CP010523_2_3358 or CP010523_2_3364 or CP010523_2_3783 or CP010523_2_3837 or CP010523_2_4123 or CP010523_2_4440 or CP010523_2_4450 or CP010523_2_4470 or CP010523_2_4575

L-lyxonate degradation
1. 2,5-dioxopentanoate:NADP+ 5-oxidoreductase, EC 1.2.1.3
   H2O + NADP + 2,5-Dioxopentanoate ⇌ 2 H+ + NADPH + 2-Oxoglutarate  (cytosol)
   Genes: CP010523_2_1108 or CP010523_2_1277 or CP010523_2_1997 or CP010523_2_2298 or CP010523_2_2304 or CP010523_2_2598 or CP010523_2_2751 or CP010523_2_2806 or CP010523_2_3358 or CP010523_2_3364 or CP010523_2_3783 or CP010523_2_3837 or CP010523_2_4123 or CP010523_2_4440 or CP010523_2_4450 or CP010523_2_4470 or CP010523_2_4575

D-xylose degradation V
1. 2,5-dioxopentanoate:NADP+ 5-oxidoreductase, EC 1.2.1.3
   H2O + NADP + 2,5-Dioxopentanoate ⇌ 2 H+ + NADPH + 2-Oxoglutarate  (cytosol)
   Genes: CP010523_2_1108 or CP010523_2_1277 or CP010523_2_1997 or CP010523_2_2298 or CP010523_2_2304 or CP010523_2_2598 or CP010523_2_2751 or CP010523_2_2806 or CP010523_2_3358 or CP010523_2_3364 or CP010523_2_3783 or CP010523_2_3837 or CP010523_2_4123 or CP010523_2_4440 or CP010523_2_4450 or CP010523_2_4470 or CP010523_2_4575

FeMo cofactor biosynthesis
1. acetyl-CoA:2-oxoglutarate C-acetyltransferase (thioester-hydrolysing, carboxymethyl forming), EC 2.3.3.14
   H+ + CoA + Homocitrate ⇌ H2O + 2-Oxoglutarate + Acetyl-CoA  (cytosol)
   Genes: CP010523_2_1663

oxalate degradation IV
1. oxalate:oxygen oxidoreductase, EC 1.2.3.4
   2 H+ + O2 + Oxalate → 2 CO2 + H2O2  (cytosol)
   Genes: CP010523_2_1253 or CP010523_2_1975 or CP010523_2_1976 or CP010523_2_2112 or CP010523_2_358 or CP010523_2_4366 or CP010523_2_5077

UDP-alpha-D-glucuronate biosynthesis (from UDP-glucose)
1. UDP-glucose:NAD+ 6-oxidoreductase, EC 1.1.1.22
   H2O + 2 NAD + UDP-glucose ⇌ 3 H+ + 2 NADH + UDPglucuronate  (cytosol)
   Genes: CP010523_2_1634

teichuronic acid biosynthesis (B. subtilis 168)
1. UDP-glucose:NAD+ 6-oxidoreductase, EC 1.1.1.22
   H2O + 2 NAD + UDP-glucose ⇌ 3 H+ + 2 NADH + UDPglucuronate  (cytosol)
   Genes: CP010523_2_1634
2. UDP-N-acetyl-D-glucosamine 4-epimerase, EC 5.1.3.2
   UDP-N-acetylglucosamine ⇌ UDP-N-acetyl-D-galactosamine  (cytosol)
   Genes: CP010523_2_3612

glycine degradation (Stickland reaction)
1. ATP:acetate phosphotransferase, EC 2.7.2.15, 2.7.2.1
   ATP + Acetate ⇌ ADP + Acetylphosphate  (cytosol)
   Genes: CP010523_2_1317 or CP010523_2_1318 or CP010523_2_1424 or CP010523_2_1820 or CP010523_2_1908 or CP010523_2_889
2. ATP:propanoate phosphotransferase, EC 2.7.2.15, 2.7.2.1
   ATP + Propionate ⇌ ADP + Propionyl phosphate  (cytosol)
   Genes: CP010523_2_1317 or CP010523_2_1318 or CP010523_2_1424 or CP010523_2_1820 or CP010523_2_1908 or CP010523_2_889

phosphonoacetate degradation
1. Phosphonoacetate phosphonohydrolase, EC 3.11.1.2
   H2O + Fosfonet → Phosphate + Acetate  (cytosol)
   Genes: CP010523_2_4736

glycine biosynthesis III
1. L-Alanine:glyoxylate aminotransferase, EC 2.6.1.44
   Glyoxalate + L-Alanine → Pyruvate + Glycine  (cytosol)
   Genes: CP010523_2_1249 or CP010523_2_1664 or CP010523_2_2179 or CP010523_2_2413 or CP010523_2_2466 or CP010523_2_2759 or CP010523_2_285 or CP010523_2_3057 or CP010523_2_3099 or CP010523_2_3581 or CP010523_2_365 or CP010523_2_3795 or CP010523_2_4124 or CP010523_2_604 or CP010523_2_709

CMP-N-acetylneuraminate biosynthesis II (bacteria)
1. UDP-N-acetyl-D-glucosamine 2-epimerase, EC 5.1.3.14
   H2O + UDP-N-acetylglucosamine → UDP + N-Acetyl-D-mannosamine  (cytosol)
   Genes: CP010523_2_4935

UDP-N-acetyl-D-galactosamine biosynthesis I
1. UDP-N-acetyl-D-glucosamine 4-epimerase, EC 5.1.3.2
   UDP-N-acetylglucosamine ⇌ UDP-N-acetyl-D-galactosamine  (cytosol)
   Genes: CP010523_2_3612

UDP-2,3-diacetamido-2,3-dideoxy-alpha-D-mannuronate biosynthesis
1. UDP-N-acetyl-D-glucosamine:NAD+ 6-oxidoreductase, EC 1.1.1.136
   H2O + 2 NAD + UDP-N-acetylglucosamine ⇌ 3 H+ + 2 NADH + UDP-N-acetyl-D-glucosaminouronate  (cytosol)
   Genes: CP010523_2_4934

UDP-N-acetyl-alpha-D-galactosaminuronate biosynthesis
1. UDP-N-acetyl-D-glucosamine:NAD+ 6-oxidoreductase, EC 1.1.1.136
   H2O + 2 NAD + UDP-N-acetylglucosamine ⇌ 3 H+ + 2 NADH + UDP-N-acetyl-D-glucosaminouronate  (cytosol)
   Genes: CP010523_2_4934

desferrioxamine E biosynthesis
1. L-lysine carboxy-lyase (cadaverine-forming), EC 4.1.1.18
   H+ + L-Lysine → CO2 + Cadaverine  (cytosol)
   Genes: CP010523_2_2412 or CP010523_2_3879 or CP010523_2_4174 or CP010523_2_725

desferrioxamine B biosynthesis
1. L-lysine carboxy-lyase (cadaverine-forming), EC 4.1.1.18
   H+ + L-Lysine → CO2 + Cadaverine  (cytosol)
   Genes: CP010523_2_2412 or CP010523_2_3879 or CP010523_2_4174 or CP010523_2_725

bisucaberin biosynthesis
1. L-lysine carboxy-lyase (cadaverine-forming), EC 4.1.1.18
   H+ + L-Lysine → CO2 + Cadaverine  (cytosol)
   Genes: CP010523_2_2412 or CP010523_2_3879 or CP010523_2_4174 or CP010523_2_725

PWY0-1601
1. L-lysine carboxy-lyase (cadaverine-forming), EC 4.1.1.18
   H+ + L-Lysine → CO2 + Cadaverine  (cytosol)
   Genes: CP010523_2_2412 or CP010523_2_3879 or CP010523_2_4174 or CP010523_2_725

oxalate degradation III
1. Glyoxylate:NADP+ oxidoreductase (CoA-oxalylating), EC 1.2.1.17
   Glyoxalate + NADP + CoA ⇌ NADPH + Oxalyl-CoA  (cytosol)
   Genes: CP010523_2_2757 or CP010523_2_3055
2. Formate:NAD+ oxidoreductase, EC 1.17.1.9
   NAD + Formate → CO2 + NADH  (cytosol)
   Genes: CP010523_2_2355 or CP010523_2_5028

spermidine biosynthesis II
1. ATP:L-aspartate 4-phosphotransferase, EC 2.7.2.4
   ATP + L-Aspartate ⇌ ADP + 4-Phospho-L-aspartate  (cytosol)
   Genes: CP010523_2_4378 or CP010523_2_4824 or CP010523_2_4977
2. L-Aspartate-4-semialdehyde:NADP+ oxidoreductase (phosphorylating), EC 1.2.1.11
   Phosphate + NADP + L-Aspartate4-semialdehyde ⇌ H+ + NADPH + 4-Phospho-L-aspartate  (cytosol)
   Genes: CP010523_2_1402 or CP010523_2_2455 or CP010523_2_310

PWY-6559-2
1. ATP:L-aspartate 4-phosphotransferase, EC 2.7.2.4
   ATP + L-Aspartate ⇌ ADP + 4-Phospho-L-aspartate  (cytosol)
   Genes: CP010523_2_4378 or CP010523_2_4824 or CP010523_2_4977
2. L-Aspartate-4-semialdehyde:NADP+ oxidoreductase (phosphorylating), EC 1.2.1.11
   Phosphate + NADP + L-Aspartate4-semialdehyde ⇌ H+ + NADPH + 4-Phospho-L-aspartate  (cytosol)
   Genes: CP010523_2_1402 or CP010523_2_2455 or CP010523_2_310

grixazone biosynthesis
1. ATP:L-aspartate 4-phosphotransferase, EC 2.7.2.4
   ATP + L-Aspartate ⇌ ADP + 4-Phospho-L-aspartate  (cytosol)
   Genes: CP010523_2_4378 or CP010523_2_4824 or CP010523_2_4977
2. L-Aspartate-4-semialdehyde:NADP+ oxidoreductase (phosphorylating), EC 1.2.1.11
   Phosphate + NADP + L-Aspartate4-semialdehyde ⇌ H+ + NADPH + 4-Phospho-L-aspartate  (cytosol)
   Genes: CP010523_2_1402 or CP010523_2_2455 or CP010523_2_310

L-methionine biosynthesis IV
1. ATP:L-aspartate 4-phosphotransferase, EC 2.7.2.4
   ATP + L-Aspartate ⇌ ADP + 4-Phospho-L-aspartate  (cytosol)
   Genes: CP010523_2_4378 or CP010523_2_4824 or CP010523_2_4977
2. L-Aspartate-4-semialdehyde:NADP+ oxidoreductase (phosphorylating), EC 1.2.1.11
   Phosphate + NADP + L-Aspartate4-semialdehyde ⇌ H+ + NADPH + 4-Phospho-L-aspartate  (cytosol)
   Genes: CP010523_2_1402 or CP010523_2_2455 or CP010523_2_310

cremeomycin biosynthesis
1. ATP:L-aspartate 4-phosphotransferase, EC 2.7.2.4
   ATP + L-Aspartate ⇌ ADP + 4-Phospho-L-aspartate  (cytosol)
   Genes: CP010523_2_4378 or CP010523_2_4824 or CP010523_2_4977
2. L-Aspartate-4-semialdehyde:NADP+ oxidoreductase (phosphorylating), EC 1.2.1.11
   Phosphate + NADP + L-Aspartate4-semialdehyde ⇌ H+ + NADPH + 4-Phospho-L-aspartate  (cytosol)
   Genes: CP010523_2_1402 or CP010523_2_2455 or CP010523_2_310

L-asparagine biosynthesis I
1. L-Aspartate:ammonia ligase (AMP-forming), EC 6.3.5.4
   NH3 + ATP + L-Aspartate → PPi + 2 H+ + AMP + L-Asparagine  (cytosol)
   Genes: CP010523_2_3676 or CP010523_2_5065
2. L-aspartate:L-glutamine amido-ligase (AMP-forming), EC 6.3.5.4
   H2O + ATP + L-Glutamine + L-Aspartate → PPi + 2 H+ + AMP + L-Glutamate + L-Asparagine  (cytosol)
   Genes: CP010523_2_3676

L-asparagine biosynthesis II
1. L-Aspartate:ammonia ligase (AMP-forming), EC 6.3.5.4
   NH3 + ATP + L-Aspartate → PPi + 2 H+ + AMP + L-Asparagine  (cytosol)
   Genes: CP010523_2_3676 or CP010523_2_5065

PWY-8402
1. L-Asparagine amidohydrolase, EC 3.5.1.38, 3.5.1.1
   H2O + L-Asparagine → NH3 + L-Aspartate  (cytosol)
   Genes: CP010523_2_1647 or CP010523_2_3075

beta-alanine biosynthesis III
1. L-aspartate 1-carboxy-lyase (beta-alanine-forming), EC 4.1.1.11
   H+ + L-Aspartate → CO2 + beta-Alanine  (cytosol)
   Genes: CP010523_2_4235

L-glutamate degradation IX (via 4-aminobutanoate)
1. L-aspartate 1-carboxy-lyase (beta-alanine-forming), EC 4.1.1.11
   H+ + L-Aspartate → CO2 + beta-Alanine  (cytosol)
   Genes: CP010523_2_4235
2. 3-Sulfo-L-alanine carboxy-lyase (taurine-forming), EC 4.1.1.29
   H+ + L-Cysteate → CO2 + Taurine  (cytosol)
   Genes: CP010523_2_125

PWY-8419
1. L-Aspartate ammonia-lyase, EC 4.3.1.1
   L-Aspartate → NH3 + Fumarate  (cytosol)
   Genes: CP010523_2_1647 or CP010523_2_2735 or CP010523_2_3075 or CP010523_2_4713

glutathione biosynthesis
1. L-Glutamate:L-cysteine gamma-ligase (ADP-forming), EC 6.3.2.2
   ATP + L-Glutamate + L-Cysteine → Phosphate + H+ + ADP + gamma-Glutamylcysteine  (cytosol)
   Genes: CP010523_2_1078 or CP010523_2_3810
2. gamma-L-Glutamyl-L-cysteine:glycine ligase (ADP-forming), EC 6.3.2.3
   ATP + Glycine + gamma-Glutamylcysteine → Phosphate + H+ + ADP + GSH  (cytosol)
   Genes: CP010523_2_742

ophthalmate biosynthesis
1. L-Glutamate:L-cysteine gamma-ligase (ADP-forming), EC 6.3.2.2
   ATP + L-Glutamate + L-Cysteine → Phosphate + H+ + ADP + gamma-Glutamylcysteine  (cytosol)
   Genes: CP010523_2_1078 or CP010523_2_3810
2. gamma-L-Glutamyl-L-cysteine:glycine ligase (ADP-forming), EC 6.3.2.3
   ATP + Glycine + gamma-Glutamylcysteine → Phosphate + H+ + ADP + GSH  (cytosol)
   Genes: CP010523_2_742

arginomycin biosynthesis
1. Cytidine-5'-monophosphate phosphoribohydrolase, EC 3.2.2.10
   H2O + CMP ⇌ ribose-5-phosphate + Cytosine  (cytosol)
   Genes: CP010523_2_958
2. Cytidine-5'-monophosphate phosphoribohydrolase, EC 3.2.2.10
   H2O + CMP ⇌ Cytosine + alpha-D-Ribose 5-phosphate  (cytosol)
   Genes: CP010523_2_958

blasticidin S biosynthesis
1. Cytidine-5'-monophosphate phosphoribohydrolase, EC 3.2.2.10
   H2O + CMP ⇌ ribose-5-phosphate + Cytosine  (cytosol)
   Genes: CP010523_2_958
2. Cytidine-5'-monophosphate phosphoribohydrolase, EC 3.2.2.10
   H2O + CMP ⇌ Cytosine + alpha-D-Ribose 5-phosphate  (cytosol)
   Genes: CP010523_2_958

formate oxidation to CO2
1. Formate:NAD+ oxidoreductase, EC 1.17.1.9
   NAD + Formate → CO2 + NADH  (cytosol)
   Genes: CP010523_2_2355 or CP010523_2_5028

oxalate degradation VI
1. Formate:NAD+ oxidoreductase, EC 1.17.1.9
   NAD + Formate → CO2 + NADH  (cytosol)
   Genes: CP010523_2_2355 or CP010523_2_5028

dissimilatory sulfate reduction I (to hydrogen sufide))
1. ATP:sulfate adenylyltransferase, EC 2.7.7.4
   ATP + Sulfate ⇌ PPi + APS  (cytosol)
   Genes: CP010523_2_982 and CP010523_2_983
2. ATP:selenate adenylyltransferase, EC 2.7.7.4
   ATP + Selenate → PPi + H+ + Adenylylselenate  (cytosol)
   Genes: CP010523_2_982 and CP010523_2_983

sulfite oxidation III
1. ATP:sulfate adenylyltransferase, EC 2.7.7.4
   ATP + Sulfate ⇌ PPi + APS  (cytosol)
   Genes: CP010523_2_982 and CP010523_2_983
2. ATP:selenate adenylyltransferase, EC 2.7.7.4
   ATP + Selenate → PPi + H+ + Adenylylselenate  (cytosol)
   Genes: CP010523_2_982 and CP010523_2_983

selenate reduction
1. ATP:sulfate adenylyltransferase, EC 2.7.7.4
   ATP + Sulfate ⇌ PPi + APS  (cytosol)
   Genes: CP010523_2_982 and CP010523_2_983
2. ATP:selenate adenylyltransferase, EC 2.7.7.4
   ATP + Selenate → PPi + H+ + Adenylylselenate  (cytosol)
   Genes: CP010523_2_982 and CP010523_2_983

roseoflavin biosynthesis
1. ATP:riboflavin 5'-phosphotransferase, EC 2.7.1.26
   Riboflavin + ATP → H+ + ADP + FMN  (cytosol)
   Genes: CP010523_2_4361

L-arginine degradation IV (arginine decarboxylase/agmatine deiminase pathway)
1. L-arginine carboxy-lyase (agmatine-forming), EC 4.1.1.19
   H+ + L-Arginine → CO2 + Agmatine  (cytosol)
   Genes: CP010523_2_3879 or CP010523_2_4174 or CP010523_2_725 or CP010523_2_748

putrescine biosynthesis I
1. L-arginine carboxy-lyase (agmatine-forming), EC 4.1.1.19
   H+ + L-Arginine → CO2 + Agmatine  (cytosol)
   Genes: CP010523_2_3879 or CP010523_2_4174 or CP010523_2_725 or CP010523_2_748
2. Agmatine amidinohydrolase, EC 3.5.3.11
   H2O + Agmatine → Urea + Putrescine  (cytosol)
   Genes: CP010523_2_1124 or CP010523_2_749

putrescine biosynthesis II
1. L-arginine carboxy-lyase (agmatine-forming), EC 4.1.1.19
   H+ + L-Arginine → CO2 + Agmatine  (cytosol)
   Genes: CP010523_2_3879 or CP010523_2_4174 or CP010523_2_725 or CP010523_2_748

arginine dependent acid resistance
1. L-arginine carboxy-lyase (agmatine-forming), EC 4.1.1.19
   H+ + L-Arginine → CO2 + Agmatine  (cytosol)
   Genes: CP010523_2_3879 or CP010523_2_4174 or CP010523_2_725 or CP010523_2_748

L-arginine degradation III (arginine decarboxylase/agmatinase pathway)
1. L-arginine carboxy-lyase (agmatine-forming), EC 4.1.1.19
   H+ + L-Arginine → CO2 + Agmatine  (cytosol)
   Genes: CP010523_2_3879 or CP010523_2_4174 or CP010523_2_725 or CP010523_2_748
2. Agmatine amidinohydrolase, EC 3.5.3.11
   H2O + Agmatine → Urea + Putrescine  (cytosol)
   Genes: CP010523_2_1124 or CP010523_2_749

D-cycloserine biosynthesis
1. acetyl-CoA:L-serine O-acetyltransferase, EC 2.3.1.30
   Acetyl-CoA + L-Serine → CoA + O-Acetyl-L-serine  (cytosol)
   Genes: CP010523_2_158 or CP010523_2_1710

formaldehyde oxidation IV (thiol-independent)
1. Formaldehyde:NAD+ oxidoreductase, EC 1.2.1.46
   H2O + NAD + Formaldehyde → 2 H+ + NADH + Formate  (cytosol)
   Genes: CP010523_2_1108 or CP010523_2_1277 or CP010523_2_2298 or CP010523_2_2751 or CP010523_2_2806 or CP010523_2_3358 or CP010523_2_3364 or CP010523_2_3783 or CP010523_2_3837 or CP010523_2_4123 or CP010523_2_4450 or CP010523_2_4470